One subsystem of 674529.279 (emmamglass/ProbioticsAndWomensHealth), a genome-scale metabolic model of Bacteroides faecis: 17 reactions and 22 genes.
The model file names no subsystems; reactions are grouped by the subsystem or pathway that their identifiers have in BiGG, VMH, KEGG or MetaCyc, so a group may be only a fragment of its pathway.
Gene identifiers with a prefix, such as bth:BT_3975, appear to be sequence matches in KEGG and can belong to other species.

1. 3-Dehydroquinate-Synthase-Rxn.D, EC 4.2.3.4
   DAHP → 5-Dehydroquinate + Phosphate  (cytosol)
   Genes: bth:BT_3975

2. 3-DEHYDROQUINATE-DEHYDRATASE-RXN, EC 4.2.1.10
   5-Dehydroquinate ⇌ 3-Dehydroshikimate + H2O  (cytosol)
   Genes: bth:BT_2842 or puv:PUV_21100

3. Shikimate 5-Dehydrogenase, EC 1.1.1.25, 1.1.1.282
   Shikimate + NADP ⇌ NADPH + H+ + 3-Dehydroshikimate  (cytosol)
   Genes: puv:PUV_21100 or bth:BT_4215

4. L-Arogenate hydro-lyase (decarboxylating), EC 4.2.1.51, 4.2.1.91
   Pretyrosine + H+ → H2O + CO2 + L-Phenylalanine  (cytosol)
   Genes: kpi:D364_15200 or bth:BT_3936

5. ATP:shikimate 3-phosphotransferase, EC 2.7.1.71
   ATP + Shikimate ⇌ ADP + H+ + 3-phosphoshikimate  (cytosol)
   Genes: bth:BT_3393

6. 3-Phosphoshikimate 1-Carboxyvinyltransferase, EC 2.5.1.19
   3-phosphoshikimate + Phosphoenolpyruvate → Phosphate + 5-O--1-Carboxyvinyl-3-phosphoshikimate  (cytosol)
   Genes: bth:BT_2186 or een:BBD30_05545 or rar:RIA_1481

7. Chorismate Synthase, EC 4.2.3.5
   5-O--1-Carboxyvinyl-3-phosphoshikimate → Phosphate + Chorismate  (cytosol)
   Genes: bth:BT_2084

8. Chorismate Mutase, EC 5.4.99.5
   Chorismate → Prephenate  (cytosol)
   Genes: btho:Btheta7330_00527

9. Prephenate Dehydratase, EC 4.2.1.51, 4.2.1.91
   H+ + Prephenate → H2O + CO2 + Phenylpyruvate  (cytosol)
   Genes: kpi:D364_15200 or bth:BT_3936

10. Prephenate Dehydrogenase, EC 1.3.1.12
   NAD + Prephenate → NADH + CO2 + p-hydroxyphenylpyruvate  (cytosol)
   Genes: pfus:ADJ77_03710

11. ANS, EC 4.1.3.27
   L-Glutamine + Chorismate → Pyruvate + L-Glutamate + H+ + Anthranilate  (cytosol)
   Genes: bth:BT_0531 or btho:Btheta7330_02030

12. ANPRT, EC 2.4.2.18
   Anthranilate + PRPP → PPi + H+ + N-5-phosphoribosyl-anthranilate  (cytosol)
   Genes: bth:BT_0530 or daa:AKL17_1428

13. Pra Isomerase, EC 5.3.1.24
   N-5-phosphoribosyl-anthranilate ⇌ 1-(2-carboxyphenylamino)-1-deoxyribulose 5-phosphate  (cytosol)
   Genes: bth:BT_0528

14. 1-(2-Carboxyphenylamino)-1-deoxy-D-ribulose-5-phosphate, EC 4.1.1.48
   1-(2-carboxyphenylamino)-1-deoxyribulose 5-phosphate + H+ → H2O + CO2 + Indoleglycerol phosphate  (cytosol)
   Genes: bth:BT_0529

15. (1S,2R)-1-C-(Indol-3-Yl)Glycerol 3-Phosphate D-Glyceraldehyde-3-Phosphate-Lyase, EC 4.1.2.8, 4.2.1.20
   Indoleglycerol phosphate ⇌ Glyceraldehyde3-phosphate + indol  (cytosol)
   Genes: bth:BT_0533 or bth:BT_0527 or bcac:CGC64_09250

16. L-Serine hydro-lyase (adding indoleglycerol-phosphate), EC 4.2.1.122, 4.2.1.20
   L-Serine + indol → L-Tryptophan + H2O  (cytosol)
   Genes: bth:BT_0533 or bth:BT_0527 or bcac:CGC64_09250

17. Chorismate Pyruvate-Lyase (Amino-Accepting; Anthranilate-Forming), EC 4.1.3.27
   NH3 + Chorismate → H2O + Pyruvate + H+ + Anthranilate  (cytosol)
   Genes: bth:BT_0531 or btho:Btheta7330_02030

Genes: bth:BT_3975, bth:BT_0533, bth:BT_0527, bcac:CGC64_09250, btho:Btheta7330_00527, bth:BT_0531, btho:Btheta7330_02030, bth:BT_0529, bth:BT_0528, bth:BT_2084, kpi:D364_15200, bth:BT_3936, bth:BT_2842, puv:PUV_21100, bth:BT_4215, bth:BT_0530, daa:AKL17_1428, pfus:ADJ77_03710, bth:BT_2186, een:BBD30_05545, rar:RIA_1481, bth:BT_3393

Subsystem: Phenylalanine, tyrosine and tryptophan biosynthesis